Butanoate metabolism in Klebsiella pneumoniae subsp. pneumoniae NTUH-K2044
Subsystem of Path2Models BMID000000140219, a genome-scale metabolic model of Klebsiella pneumoniae subsp. pneumoniae NTUH-K2044. It holds 22 reactions and 52 genes.
The model assigns no subsystems; reactions are grouped by the KEGG pathway of their KEGG reaction, so a group may be only a fragment of its pathway. Arrows are two-way because the pipeline did not curate directions.

- H(+) + crotonoyl-CoA(4-) + FADH2 <-> H(+) + butanoyl-CoA + FAD in the intracellular. Butanoyl-CoA:oxygen 2-oxidoreductase (EC 1.3.3.6, 1.3.8.1, 1.3.8.7, 1.3.99.-, 1.3.99.2, 1.3.99.3), encoded by KP1_1078.
- H(+) + NADH(2-) + butanoyl-CoA <-> butanal + CoA + NAD(+) in the intracellular. butanal:NAD+ oxidoreductase (CoA-acylating) (EC 1.2.1.10, 1.2.1.57), encoded by KP1_3213 or KP1_3311.
- H(+) + NADH(2-) + acetoacetyl-CoA(4-) <-> (S)-3-hydroxybutanoyl-CoA(4-) + NAD(+) in the intracellular. (S)-3-Hydroxybutanoyl-CoA:NAD+ oxidoreductase (EC 1.1.1.157, 1.1.1.211, 1.1.1.35), encoded by KP1_0203 or KP1_3973 or KP1_2479 or KP1_3132.
- H2O + crotonoyl-CoA(4-) <-> (S)-3-hydroxybutanoyl-CoA(4-) in the intracellular. (S)-3-Hydroxybutanoyl-CoA hydro-lyase (EC 4.2.1.-, 4.2.1.116, 4.2.1.17, 4.2.1.55), encoded by KP1_0203 or KP1_2477 or KP1_3973.
- (R)-3-hydroxybutanoyl-CoA(4-) <-> (S)-3-hydroxybutanoyl-CoA(4-) in the intracellular. (S)-3-Hydroxybutanoyl-CoA 3-epimerase (EC 5.1.2.3), encoded by KP1_0203 or KP1_3973.
- H(+) + acetoacetyl-CoA(4-) + NADPH <-> (S)-3-hydroxybutanoyl-CoA(4-) + NADP(+) in the intracellular. (S)-3-Hydroxybutanoyl-CoA:NADP+ oxidoreductase (EC 1.1.1.157, 1.1.1.35), encoded by KP1_2479 or KP1_3132 or KP1_0203 or KP1_3973.
- 2 H(+) + succinate(2-) + NADPH <-> 4-oxobutanoate + H2O + NADP(+) in the intracellular. Succinate-semialdehyde:NADP+ oxidoreductase (EC 1.2.1.16, 1.2.1.79), encoded by KP1_0725 or KP1_1102 or KP1_1995.
- 2 H(+) + NADH(2-) + succinate(2-) <-> 4-oxobutanoate + H2O + NAD(+) in the intracellular. Succinate-semialdehyde:NAD+ oxidoreductase (EC 1.2.1.16, 1.2.1.24), encoded by KP1_0725 or KP1_1102 or KP1_1995.
- (R)-3-hydroxybutanoate + NAD(+) <-> H(+) + NADH(2-) + acetoacetate in the intracellular. (R)-3-Hydroxybutanoate:NAD+ oxidoreductase (EC 1.1.1.30), encoded by KP1_3134.
- acetoacetate + succinyl-CoA(5-) <-> acetoacetyl-CoA(4-) + succinate(2-) in the intracellular. succinyl-CoA:acetoacetate CoA-transferase (EC 2.8.3.5), encoded by KP1_3129 or KP1_3130.
- CoA + acetoacetyl-CoA(4-) <-> 2 acetyl-CoA(4-) in the intracellular. Acetyl-CoA:acetyl-CoA C-acetyltransferase (EC 2.3.1.16, 2.3.1.9), encoded by KP1_2745 or KP1_3131 or KP1_4545.
- CoA + pyruvate <-> acetyl-CoA(4-) + formate in the intracellular. Acetyl-CoA:formate C-acetyltransferase (EC 1.97.1.4, 2.3.1.54), encoded by KP1_1816 or KP1_1902 or KP1_1989 or KP1_3408 or KP1_0941 or KP1_0943 or KP1_0944 or KP1_1116 or KP1_1117 or KP1_1118 or KP1_1119.
- H(+) + CO(2) + reduced ferredoxin + acetyl-CoA(4-) <-> CoA + oxidized ferredoxin + pyruvate in the intracellular. pyruvate:ferredoxin 2-oxidoreductase (CoA-acetylating) (EC 1.2.7.-, 1.2.7.1), encoded by KP1_0941 or KP1_0943 or KP1_0944 or KP1_1116 or KP1_1117 or KP1_1118 or KP1_1119 or KP1_1816 or KP1_1902 or KP1_1989 or KP1_3408 or KP1_2455.
- H(+) + 2 pyruvate <-> CO(2) + 2-acetyllactate in the intracellular. pyruvate:pyruvate acetaldehydetransferase (decarboxylating) (EC 2.2.1.6, 4.1.3.18), encoded by KP1_0129 or KP1_0130 or KP1_0898 or KP1_0899 or KP1_3138 or KP1_4354 or KP1_5448 or KP1_5449.
- H(+) + 2-acetyllactate <-> CO(2) + (R)-acetoin in the intracellular. 2-Acetolactate carboxy-lyase (EC 4.1.1.5), encoded by KP1_3136.
- H(+) + NADH(2-) + (R)-acetoin <-> (R,R)-butane-2,3-diol + NAD(+) in the intracellular. (R,R)-Butane-2,3-diol:NAD+ oxidoreductase (EC 1.1.1.4), encoded by KP1_3140.
- (R)-malate(2-) + NAD(+) <-> NADH(2-) + CO(2) + pyruvate in the intracellular. (R)-Malate:NAD+ oxidoreductase (decarboxylating) (EC 1.1.1.83), encoded by KP1_1998 or KP1_2292.
- H(+) + NADH(2-) + butane-2,3-dione <-> (R)-acetoin + NAD(+) in the intracellular. (R)-Acetoin:NAD+ oxidoreductase (EC 1.1.1.303, 1.1.1.4, 1.1.1.5), encoded by KP1_3140.
- H(+) + NADH(2-) + crotonoyl-CoA(4-) <-> butanoyl-CoA + NAD(+) in the intracellular. Butanoyl-CoA:(acceptor) 2,3-oxidoreductase (EC 1.3.1.44, 1.3.8.1, 1.3.99.2), encoded by KP1_1078.
- 4-oxobutanoate + L-alanine zwitterion <-> 4-aminobutanoate + pyruvate in the intracellular. 4-aminobutyrate transaminase (pyruvate dependent) (EC 2.6.1.-, 2.6.1.96), encoded by KP1_1101 or KP1_5161.
- 4-oxobutanoate + L-glutamate <-> 4-aminobutanoate + 2-oxoglutarate in the intracellular. 4-aminobutanoate:2-oxoglutarate aminotransferase (EC 2.6.1.19), encoded by KP1_1101 or KP1_5161.
- succinate(2-) + Ubiquinone <-> Ubiquinol + fumarate(2-) in the intracellular. Succinate:ubiquinone oxidoreductase (EC 1.3.5.1), encoded by KP1_0422 or KP1_0423 or KP1_0424 or KP1_0425 or KP1_1683 or KP1_1684 or KP1_1685 or KP1_1686 or KP1_2565.

Genes: KP1_1078, KP1_0203, KP1_3973, KP1_2479, KP1_3132, KP1_2477, KP1_2745, KP1_3131, KP1_4545, KP1_3134, KP1_3129, KP1_3130, KP1_0725, KP1_1102, KP1_1995, KP1_1101, KP1_5161, KP1_0129, KP1_0130, KP1_0898, KP1_0899, KP1_3138, KP1_4354, KP1_5448, KP1_5449, KP1_1816, KP1_1902, KP1_1989, KP1_3408, KP1_0941, KP1_0943, KP1_0944, KP1_1116, KP1_1117, KP1_1118, KP1_1119, KP1_3213, KP1_3311, KP1_1998, KP1_2292, KP1_3136, KP1_3140, KP1_2455, KP1_0422, KP1_0423, KP1_0424, KP1_0425, KP1_1683, KP1_1684, KP1_1685, KP1_1686, KP1_2565